# Cardiolipin Biosynthesis CL(i-15:0/20:0/i-20:0/i-22:0) (PW335068)

Organism: Mus musculus
Category: Metabolic
Propagated by homology from PW248156

## Description
Cardiolipin (CL) is an important component of the inner mitochondrial membrane where it constitutes about 20% of the total lipid composition. It is essential for the optimal function of numerous enzymes that are involved in mitochondrial energy metabolism (Wikipedia). Cardiolipin biosynthesis occurs mainly in the mitochondria, but there also exists an alternative synthesis route for CDP-diacylglycerol that takes place in the endoplasmic reticulum. This second route may supplement this pathway. All membrane-localized enzymes are coloured dark green in the image. First, dihydroxyacetone phosphate (or glycerone phosphate) from glycolysis is used by the cytosolic enzyme glycerol-3-phosphate dehydrogenase [NAD(+)] to synthesize sn-glycerol 3-phosphate. Second, the mitochondrial outer membrane enzyme glycerol-3-phosphate acyltransferase esterifies an acyl-group to the sn-1 position of sn-glycerol 3-phosphate to form 1-acyl-sn-glycerol 3-phosphate (lysophosphatidic acid or LPA). Third, the enzyme 1-acyl-sn-glycerol-3-phosphate acyltransferase converts LPA into phosphatidic acid (PA or 1,2-diacyl-sn-glycerol 3-phosphate) by esterifying an acyl-group to the sn-2 position of the glycerol backbone. PA is then transferred to the inner mitochondrial membrane to continue cardiolipin synthesis. Fourth, magnesium-dependent phosphatidate cytidylyltransferase catalyzes the conversion of PA into CDP-diacylglycerol. Fifth, CDP-diacylglycerol--glycerol-3-phosphate 3-phosphatidyltransferase synthesizes phosphatidylglycerophosphate (PGP). Sixth, phosphatidylglycerophosphatase and protein-tyrosine phosphatase dephosphorylates PGP to form phosphatidylglycerol (PG). Last, cardiolipin synthase catalyzes the synthesis of cardiolipin by transferring a phosphatidyl group from a second CDP-diacylglycerol to PG. It requires a divalent metal cation cofactor.

## Reactions among these elements
1. Dihydroxyacetone phosphate + NADH => Glycerol 3-phosphate + NAD; catalyst: Glycerol-3-phosphate dehydrogenase [NAD(+)], cytoplasmic (Gpd1)
2. Isopentadecanoyl-CoA + Glycerol 3-phosphate => Coenzyme A + LysoPA(i-15:0/0:0); catalyst: Glycerol-3-phosphate acyltransferase

## Proteins
Glycerol-3-phosphate dehydrogenase [NAD(+)], cytoplasmic (Gpd1, P13707); Glycerol-3-phosphate dehydrogenase [NAD(+)], cytoplasmic (Gpd1, Q5DTS5); 1-Acyl-sn-glycerol-3-phosphate acyltransferase epsilon (Agpat5, Q9D1E8); 1-acyl-sn-glycerol-3-phosphate acyltransferase epsilon (Agpat5, Q8CGN6); Phosphatidate cytidylyltransferase 2 (Cds2, Q99L43); Phosphatidate cytidylyltransferase 2 (Cds2, Q6NSU1); CDP-diacylglycerol--glycerol-3-phosphate 3-phosphatidyltransferase, mitochondrial (Pgs1, Q8BHF7); CDP-diacylglycerol--glycerol-3-phosphate 3-phosphatidyltransferase, mitochondrial (Pgs1, Q8R4R7); Phosphatidylglycerophosphatase and protein-tyrosine phosphatase 1 (Ptpmt1, Q66GT5); Phosphatidylglycerophosphatase and protein-tyrosine phosphatase 1 (Ptpmt1, Q9D622); Glycerol-3-phosphate acyltransferase; Cardiolipin synthase

## Genes in the diagram
Gpam, Crls1

## Metabolites
CDP-DG(i-20:0/i-22:0); Coenzyme A; Cytidine monophosphate; Cytidine triphosphate; Dihydroxyacetone phosphate; Eicosanoyl-CoA; Glycerol 3-phosphate; Hydrogen Ion; Isopentadecanoyl-CoA; LysoPA(i-15:0/0:0); NAD; NADH; PA(i-15:0/20:0); PG(16:0/16:0); Phosphate; Pyrophosphate; Water